Terpenoid backbone biosynthesis in Escherichia coli Jurua 18 11
Subsystem of AGORA2 Escherichia coli Jurua 18 11, a genome-scale metabolic model of Escherichia coli Jurua 18 11, version 2.01. It holds 20 reactions and 16 genes.

- Glyceraldehyde 3-phosphate + H+ + Pyruvate -> CO2 + 1-deoxy-D-xylulose 5-phosphate in the cytosol. 1-deoxy-D-xylulose 5-phosphate synthase (EC 4.1.3.37), encoded by 1115999.3.526.peg. MetaNetX MNXR55306.
- 1-deoxy-D-xylulose 5-phosphate + H+ + NADPH <-> 2-C-methyl-D-erythritol 4-phosphate + NADP+ in the cytosol. 1-deoxy-D-xylulose reductoisomerase, reversible (EC 1.1.1.267), encoded by ECJURUA1811_RS00535 or WP_000811917.1. MetaNetX MNXR1818.
- 2-C-methyl-D-erythritol 4-phosphate + CTP + H+ -> 4-(cytidine 5-diphospho)-2-C-methyl-D-erythritol + Diphosphate in the cytosol. 2-C-methyl-D-erythritol 4-phosphate cytidylyltransferase (EC 2.7.7.60), encoded by ECJURUA1811_RS14755 or WP_000246138.1. MetaNetX MNXR69431.
- 4-(cytidine 5-diphospho)-2-C-methyl-D-erythritol + ATP -> 2-phospho-4-(cytidine 5-diphospho)-2-C-methyl-D-erythritol + ADP + H+ in the cytosol. 4-(cytidine 5-diphospho)-2-C-methyl-D-erythritol kinase (EC 2.7.1.148), encoded by ECJURUA1811_RS06920. MetaNetX MNXR1102.
- 2-phospho-4-(cytidine 5-diphospho)-2-C-methyl-D-erythritol -> 2-C-methyl-D-erythritol 2,4-cyclodiphosphate + CMP in the cytosol. 2-C-methyl-D-erythritol 2,4-cyclodiphosphate synthase (EC 4.6.1.12), encoded by WP_001219242.1 or ECJURUA1811_RS14750. MetaNetX MNXR3474.
- 2-C-methyl-D-erythritol 2,4-cyclodiphosphate + NADH -> 1-hydroxy-2-methyl-2-(E)-butenyl 4-diphosphate + H2O + NAD+ in the cytosol. 2C-methyl-D-erythritol 2,4 cyclodiphosphate dehydratase (EC 1.17.7.1), encoded by ECJURUA1811_RS13685. MetaNetX MNXR55700.
- 1-hydroxy-2-methyl-2-(E)-butenyl 4-diphosphate + H+ + NADH -> Dimethylallyl diphosphate + H2O + NAD+ in the cytosol. 1-hydroxy-2-methyl-2-(E)-butenyl 4-diphosphate reductase (dmpp) (EC 1.17.1.2), encoded by ECJURUA1811_RS24745 or WP_001166395.1. MetaNetX MNXR68731.
- Aspulvinone E + 2 Dimethylallyl diphosphate <-> Aspulvinone H + 2 Diphosphate in the cytosol. Dimethylallyl-diphosphate:aspulvinone-E dimethylallyltransferase, encoded by ECJURUA1811_RS22775.
- 1-hydroxy-2-methyl-2-(E)-butenyl 4-diphosphate + H+ + NADPH <-> Dimethylallyl diphosphate + H2O + NADP+ in the cytosol. 4-hydroxy-3-methylbut-2-enyl diphosphate reductase (NADP), reversible (EC 1.17.1.2), encoded by ECJURUA1811_RS24745 or WP_001166395.1. MetaNetX MNXR71767.
- Dimethylallyl diphosphate + Leachianone G <-> Diphosphate + Sophoraflavanone G in the cytosol. dimethylallyl-diphosphate:leachianone-G 2-dimethylallyltransferase, encoded by ECJURUA1811_RS23435.
- Dimethylallyl diphosphate + Naringenin <-> Flavaprenin + Diphosphate in the cytosol. dimethylallyl-diphosphate:naringenin 8-dimethylallyltransferase, encoded by ECJURUA1811_RS22095.
- 1-hydroxy-2-methyl-2-(E)-butenyl 4-diphosphate + H+ + NADH -> H2O + Isopentenyl diphosphate + NAD+ in the cytosol. 1-hydroxy-2-methyl-2-(E)-butenyl 4-diphosphate reductase (ipdp) (EC 1.17.1.2), encoded by ECJURUA1811_RS24745 or WP_001166395.1. MetaNetX MNXR55660.
- 2-trans,6-trans,10-trans-geranylgeranyl diphosphate(3-) + Isopentenyl diphosphate -> all-trans-Pentaprenyl diphosphate + Diphosphate in the cytosol. geranylgeranyltranstransferase (EC 2.5.1.81), encoded by ECJURUA1811_RS17535. MetaNetX MNXR71442.
- Isopentenyl diphosphate + all-trans-Pentaprenyl diphosphate -> all-trans-Hexaprenyl diphosphate + Diphosphate in the cytosol. trans-pentaprenyltranstransferase (EC 2.5.1.90), encoded by ECJURUA1811_RS17535. MetaNetX MNXR74519.
- all-trans-Hexaprenyl diphosphate + Isopentenyl diphosphate -> all-trans-Heptaprenyl diphosphate + Diphosphate in the cytosol. trans-hexaprenyltranstransferase (EC 2.5.1.30), encoded by ECJURUA1811_RS17535. MetaNetX MNXR69238.
- all-trans-Heptaprenyl diphosphate + Isopentenyl diphosphate -> all-trans-Octaprenyl diphosphate + Diphosphate in the cytosol. all-trans-Heptaprenyltransferase (EC 2.5.1.90), encoded by ECJURUA1811_RS17535. MetaNetX MNXR74518.
- Farnesyl diphosphate + 4 Isopentenyl diphosphate -> all-trans-Heptaprenyl diphosphate + 4 Diphosphate in the cytosol. prenyl transferase (EC 2.5.1.30), no gene assigned.
- 1-hydroxy-2-methyl-2-(E)-butenyl 4-diphosphate + H+ + NADPH -> H2O + Isopentenyl diphosphate + NADP+ in the cytosol. isopentenyl-diphosphateNAD(P)+ oxidoreductase (EC 1.17.1.2), encoded by WP_001166395.1 or ECJURUA1811_RS24745. MetaNetX MNXR57060.
- H2O + O2 + Prenyl-L-cysteine -> L-cysteine + Hydrogen peroxide + Prenal in the cytosol. S-prenyl-L-cysteine:oxygen oxidoreductase, encoded by WP_001295196.1.
- 4-hydroxybenzoate + all-trans-Nonaprenyl diphosphate; solanesyl diphosphate <-> Nonaprenyl-4-hydroxybenzoate + Diphosphate in the cytosol. solanesyl-diphosphate:4-hydroxybenzoate nonaprenyltransferase, encoded by ECJURUA1811_RS22775.